AGORA2 Escherichia coli 2780750: Transport, periplasmatic (part 4 of 6)
Organism: Escherichia coli 2780750
1156 reactions.

reaction | equation | compartment | EC | gene rule | PMID
GLYASPtex: Glycyl-L-aspartate diffusion extracellular to periplasm | Glycyl-L-aspartate [extracellular space] <-> Glycyl-L-aspartate [periplasm] | several | - | - | -
GLYASPabcpp: Glycyl-L-aspartate transport via ABC system, periplasmatic | ATP [cytosol] + Glycyl-L-aspartate [periplasm] + Water [cytosol] -> ADP [cytosol] + Glycyl-L-aspartate [cytosol] + proton [cytosol] + hydrogenphosphate [cytosol] | several | - | - | -
GLYBtex: glycine betaine diffusion extracellular to periplasm | glycine betaine [extracellular space] <-> glycine betaine [periplasm] | several | - | - | -
GLYBabcpp: Glycine betaine transport via ABC system, periplasmatic | ATP [cytosol] + glycine betaine [periplasm] + Water [cytosol] -> ADP [cytosol] + glycine betaine [cytosol] + proton [cytosol] + hydrogenphosphate [cytosol] | several | - | - | -
GLYBt2rpp: Glycine betaine transport via proton symport, reversible, periplasmatic | glycine betaine [periplasm] + proton [periplasm] <-> glycine betaine [cytosol] + proton [cytosol] | several | - | - | -
GLYC3Ptex: Glycerol 3-phosphate diffusion extracellular to periplasm | Glycerol 3-phosphate [extracellular space] <-> Glycerol 3-phosphate [periplasm] | several | - | - | -
GLYC3Pabcpp: sn-Glycerol 3-phosphate transport via ABC system, periplasmatic | ATP [cytosol] + Glycerol 3-phosphate [periplasm] + Water [cytosol] -> ADP [cytosol] + Glycerol 3-phosphate [cytosol] + proton [cytosol] + hydrogenphosphate [cytosol] | several | 3.6.3.20 | - | -
GLYC3Ptipp: glycerol-3-phosphate transport in via proton symport irreversible, periplasmatic | Glycerol 3-phosphate [periplasm] + proton [periplasm] -> Glycerol 3-phosphate [cytosol] + proton [cytosol] | several | - | - | -
GLYCLTtex: glycolate diffusion extracellular to periplasm | glycolate [extracellular space] <-> glycolate [periplasm] | several | - | - | -
GLYCLTt2rpp: glycolate transport via proton symport, reversible, periplasmatic | glycolate [periplasm] + proton [periplasm] <-> glycolate [cytosol] + proton [cytosol] | several | - | - | -
GLYCYStex: Gly-Cys diffusion extracellular to periplasm | Gly-Cys [extracellular space] <-> Gly-Cys [periplasm] | several | - | - | -
GLYCYSabcpp: Gly-Cys ABC transporter, periplasmatic | ATP [cytosol] + Gly-Cys [periplasm] + Water [cytosol] -> ADP [cytosol] + Gly-Cys [cytosol] + proton [cytosol] + hydrogenphosphate [cytosol] | several | - | - | -
GLYCtex: Glycerol diffusion extracellular to periplasm | Glycerol [extracellular space] <-> Glycerol [periplasm] | several | - | - | -
GLYCtpp: Glycerol Transport via Channel, periplasmatic | Glycerol [cytosol] <-> Glycerol [periplasm] | several | - | - | -
GLYGLNtex: Glycyl-L-glutamine diffusion extracellular to periplasm | Glycyl-L-glutamine [extracellular space] <-> Glycyl-L-glutamine [periplasm] | several | - | - | -
GLYGLNabcpp: Glycyl-L-glutamine transport via ABC system, periplasmatic | ATP [cytosol] + Glycyl-L-glutamine [periplasm] + Water [cytosol] -> ADP [cytosol] + Glycyl-L-glutamine [cytosol] + proton [cytosol] + hydrogenphosphate [cytosol] | several | - | - | -
GLYGLUtex: Glycyl-L-glutamate diffusion extracellular to periplasm | Glycyl-L-glutamate [extracellular space] <-> Glycyl-L-glutamate [periplasm] | several | - | - | -
GLYGLUabcpp: Glycyl-L-glutamate transport via ABC system, periplasmatic | ATP [cytosol] + Glycyl-L-glutamate [periplasm] + Water [cytosol] -> ADP [cytosol] + Glycyl-L-glutamate [cytosol] + proton [cytosol] + hydrogenphosphate [cytosol] | several | - | - | -
GLYLEUtex: Glycylleucine diffusion extracellular to periplasm | Glycylleucine [extracellular space] <-> Glycylleucine [periplasm] | several | - | - | -
GLYLEUPEPT1tcpp: Transport of Glycylleucine by the Apical Pept1 Amino Acid Transporters, periplasmatic | Glycylleucine [periplasm] + proton [periplasm] -> Glycylleucine [cytosol] + proton [cytosol] | several | - | - | -
GLYMETtex: Glycyl-L-methionine diffusion extracellular to periplasm | Glycyl-L-methionine [extracellular space] <-> Glycyl-L-methionine [periplasm] | several | - | - | -
GLYMETabcpp: Glycyl-L-methionine transport via ABC system, periplasmatic | ATP [cytosol] + Glycyl-L-methionine [periplasm] + Water [cytosol] -> ADP [cytosol] + Glycyl-L-methionine [cytosol] + proton [cytosol] + hydrogenphosphate [cytosol] | several | - | - | -
GLYPHEtex: Glycylphenylalanine diffusion extracellular to periplasm | Glycylphenylalanine [extracellular space] <-> Glycylphenylalanine [periplasm] | several | - | - | -
GLYPHEabcpp: Glycyl-L-phenylalanine transport via ABC system, periplasmatic | ATP [cytosol] + Glycylphenylalanine [periplasm] + Water [cytosol] -> ADP [cytosol] + Glycylphenylalanine [cytosol] + proton [cytosol] + hydrogenphosphate [cytosol] | several | - | - | -
GLYPROtex: Glycylproline diffusion extracellular to periplasm | Glycylproline [extracellular space] <-> Glycylproline [periplasm] | several | - | - | -
GLYPROabcpp: Glycyl-L-proline transport via ABC system, periplasmatic | ATP [cytosol] + Glycylproline [periplasm] + Water [cytosol] -> ADP [cytosol] + Glycylproline [cytosol] + proton [cytosol] + hydrogenphosphate [cytosol] | several | - | - | -
GLYTYRtex: Glycyl-L-tyrosine diffusion extracellular to periplasm | Glycyl-L-tyrosine [extracellular space] <-> Glycyl-L-tyrosine [periplasm] | several | - | - | -
GLYTYRabcpp: Glycyl-L-tyrosine transport via ABC system, periplasmatic | ATP [cytosol] + Glycyl-L-tyrosine [periplasm] + Water [cytosol] -> ADP [cytosol] + Glycyl-L-tyrosine [cytosol] + proton [cytosol] + hydrogenphosphate [cytosol] | several | - | - | -
GLYtex: Glycine diffusion extracellular to periplasm | Glycine [extracellular space] <-> Glycine [periplasm] | several | - | - | -
GLYt2rpp: Glycine Reversible Transport via Proton Symport, periplasmatic | Glycine [periplasm] + proton [periplasm] <-> Glycine [cytosol] + proton [cytosol] | several | - | - | -
GMFL_GLCtex: Gemfibrozil 1-O-Beta-Glucuronide diffusion extracellular to periplasm | Gemfibrozil 1-O-Beta-Glucuronide [extracellular space] <-> Gemfibrozil 1-O-Beta-Glucuronide [periplasm] | several | - | - | -
GMFL_GLCt2pp: Glucuronate transport in via proton symport Gemfibrozil 1-O-Beta-Glucuronide, periplasmatic | Gemfibrozil 1-O-Beta-Glucuronide [periplasm] + proton [periplasm] -> Gemfibrozil 1-O-Beta-Glucuronide [cytosol] + proton [cytosol] | several | - | - | -
GMFL_MIII_GLCtex: M3 Glucuronide diffusion extracellular to periplasm | M3 Glucuronide [extracellular space] <-> M3 Glucuronide [periplasm] | several | - | - | -
GMFL_MIII_GLCt2pp: Glucuronate transport in via proton symport M3 Glucuronide, periplasmatic | M3 Glucuronide [periplasm] + proton [periplasm] -> M3 Glucuronide [cytosol] + proton [cytosol] | several | - | - | -
GMFL_MIIItepp: beta-glucuronidase reaction product export Gemfibrozil M3 (Benzoic Acid Metabolite), periplasmatic | Gemfibrozil M3 (Benzoic Acid Metabolite) [cytosol] -> Gemfibrozil M3 (Benzoic Acid Metabolite) [periplasm] | several | - | - | -
GMFL_MIIItex: Gemfibrozil M3 (Benzoic Acid Metabolite) diffusion extracellular to periplasm | Gemfibrozil M3 (Benzoic Acid Metabolite) [extracellular space] <-> Gemfibrozil M3 (Benzoic Acid Metabolite) [periplasm] | several | - | - | -
GMFL_MII_GLCtex: M2 Glucuronide diffusion extracellular to periplasm | M2 Glucuronide [extracellular space] <-> M2 Glucuronide [periplasm] | several | - | - | -
GMFL_MII_GLCt2pp: Glucuronate transport in via proton symport M2 Glucuronide, periplasmatic | M2 Glucuronide [periplasm] + proton [periplasm] -> M2 Glucuronide [cytosol] + proton [cytosol] | several | - | - | -
GMFL_MIItepp: beta-glucuronidase reaction product export Gemfibrozil M2 (Benzyl Alcohol Metabolite), periplasmatic | Gemfibrozil M2 (Benzyl Alcohol Metabolite) [cytosol] -> Gemfibrozil M2 (Benzyl Alcohol Metabolite) [periplasm] | several | - | - | -
GMFL_MIItex: Gemfibrozil M2 (Benzyl Alcohol Metabolite) diffusion extracellular to periplasm | Gemfibrozil M2 (Benzyl Alcohol Metabolite) [extracellular space] <-> Gemfibrozil M2 (Benzyl Alcohol Metabolite) [periplasm] | several | - | - | -
GMFL_MI_GLCtex: M1 Glucuronide diffusion extracellular to periplasm | M1 Glucuronide [extracellular space] <-> M1 Glucuronide [periplasm] | several | - | - | -
GMFL_MI_GLCt2pp: Glucuronate transport in via proton symport M1 Glucuronide, periplasmatic | M1 Glucuronide [periplasm] + proton [periplasm] -> M1 Glucuronide [cytosol] + proton [cytosol] | several | - | - | -
GMFL_MItepp: beta-glucuronidase reaction product export Gemfibrozil M1 (4-Ring Hydroxylated Metabolite), periplasmatic | Gemfibrozil M1 (4-Ring Hydroxylated Metabolite) [cytosol] -> Gemfibrozil M1 (4-Ring Hydroxylated Metabolite) [periplasm] | several | - | - | -
GMFL_MItex: Gemfibrozil M1 (4-Ring Hydroxylated Metabolite) diffusion extracellular to periplasm | Gemfibrozil M1 (4-Ring Hydroxylated Metabolite) [extracellular space] <-> Gemfibrozil M1 (4-Ring Hydroxylated Metabolite) [periplasm] | several | - | - | -
GMFLtepp: beta-glucuronidase reaction product export Gemfibrozil, periplasmatic | Gemfibrozil [cytosol] -> Gemfibrozil [periplasm] | several | - | - | -
GMFLtex: Gemfibrozil diffusion extracellular to periplasm | Gemfibrozil [extracellular space] <-> Gemfibrozil [periplasm] | several | - | - | -
GSNtex: Guanosine diffusion extracellular to periplasm | Guanosine [extracellular space] <-> Guanosine [periplasm] | several | - | - | -
GSNt2rpp: Guanosine Transport in via Proton Symport Reversible, periplasmatic | Guanosine [periplasm] + proton [periplasm] <-> Guanosine [cytosol] + proton [cytosol] | several | - | - | -
GTACMPtex: glucuronide-thiomethyl-acetaminophen conjugate diffusion extracellular to periplasm | glucuronide-thiomethyl-acetaminophen conjugate [extracellular space] <-> glucuronide-thiomethyl-acetaminophen conjugate [periplasm] | several | - | - | -
GTACMPt2pp: Glucuronate transport in via proton symport glucuronide-thiomethyl-acetaminophen conjugate, periplasmatic | glucuronide-thiomethyl-acetaminophen conjugate [periplasm] + proton [periplasm] -> glucuronide-thiomethyl-acetaminophen conjugate [cytosol] + proton [cytosol] | several | - | - | -
H2Otex: Water diffusion extracellular to periplasm | Water [extracellular space] <-> Water [periplasm] | several | - | - | -
H2Otpp: H2O Transport via Diffusion, periplasmatic | Water [periplasm] <-> Water [cytosol] | several | - | - | -
H2tdpp: hydrogen transport, periplasmatic | Hydrogen [cytosol] <-> Hydrogen [periplasm] | several | - | - | -
H2tex: Hydrogen diffusion extracellular to periplasm | Hydrogen [extracellular space] <-> Hydrogen [periplasm] | several | - | - | -
HDCAtex: Hexadecanoate (n-C16:0) diffusion extracellular to periplasm | Hexadecanoate (n-C16:0) [extracellular space] <-> Hexadecanoate (n-C16:0) [periplasm] | several | - | - | -
HDCAt2pp: Hexadecanoate transport via proton symport, periplasmatic | proton [periplasm] + Hexadecanoate (n-C16:0) [periplasm] -> proton [cytosol] + Hexadecanoate (n-C16:0) [cytosol] | several | - | - | -
HEXStex: hexanesulfonate diffusion extracellular to periplasm | hexanesulfonate [extracellular space] <-> hexanesulfonate [periplasm] | several | - | - | -
HEXSabcpp: hexanesulfonate transport via ABC system, periplasmatic | ATP [cytosol] + Water [cytosol] + hexanesulfonate [periplasm] -> ADP [cytosol] + proton [cytosol] + hexanesulfonate [cytosol] + hydrogenphosphate [cytosol] | several | - | - | -
HG2abcpp: Mercury (Hg+2) ABC transporter, periplasmatic | ATP [cytosol] + Water [cytosol] + Hg2+ [cytosol] -> ADP [cytosol] + proton [cytosol] + Hg2+ [periplasm] + hydrogenphosphate [cytosol] | several | - | - | -
HG2tex: Hg2+ diffusion extracellular to periplasm | Hg2+ [extracellular space] <-> Hg2+ [periplasm] | several | - | - | -
HIS_Ltex: L-histidine diffusion extracellular to periplasm | L-histidine [extracellular space] <-> L-histidine [periplasm] | several | - | - | -
HISabcpp: L-histidine transport via ABC system, periplasmatic | ATP [cytosol] + Water [cytosol] + L-histidine [periplasm] -> ADP [cytosol] + proton [cytosol] + L-histidine [cytosol] + hydrogenphosphate [cytosol] | several | 3.6.3.21 | - | -
HISt2rpp: L-histidine reversible transport via proton symport, periplasmatic | proton [periplasm] + L-histidine [periplasm] <-> proton [cytosol] + L-histidine [cytosol] | several | - | - | -
HST_37_DIGLCtex: Hesperetin 3,7-Diglucuronide diffusion extracellular to periplasm | Hesperetin 3,7-Diglucuronide [extracellular space] <-> Hesperetin 3,7-Diglucuronide [periplasm] | several | - | - | -
HST_37_DIGLCt2pp: Glucuronate transport in via proton symport Hesperetin 3 7-Diglucuronide, periplasmatic | proton [periplasm] + Hesperetin 3,7-Diglucuronide [periplasm] -> proton [cytosol] + Hesperetin 3,7-Diglucuronide [cytosol] | several | - | - | -
HST_3GLC_7Stex: Hesperetin 3-O-Glucuronide 7-Sulfate diffusion extracellular to periplasm | Hesperetin 3-O-Glucuronide 7-Sulfate [extracellular space] <-> Hesperetin 3-O-Glucuronide 7-Sulfate [periplasm] | several | - | - | -
HST_3GLC_7St2pp: Glucuronate transport in via proton symport Hesperetin 3-O-Glucuronide 7-Sulfate, periplasmatic | proton [periplasm] + Hesperetin 3-O-Glucuronide 7-Sulfate [periplasm] -> proton [cytosol] + Hesperetin 3-O-Glucuronide 7-Sulfate [cytosol] | several | - | - | -
HST_3_GLCtex: Hesperetin 3-O-Glucuronide (Aglycone Of Hesperidin) diffusion extracellular to periplasm | Hesperetin 3-O-Glucuronide (Aglycone Of Hesperidin) [extracellular space] <-> Hesperetin 3-O-Glucuronide (Aglycone Of Hesperidin) [periplasm] | several | - | - | -
HST_3_GLCt2pp: Glucuronate transport in via proton symport Hesperetin 3-O-Glucuronide (Aglycone Of Hesperidin), periplasmatic | proton [periplasm] + Hesperetin 3-O-Glucuronide (Aglycone Of Hesperidin) [periplasm] -> proton [cytosol] + Hesperetin 3-O-Glucuronide (Aglycone Of Hesperidin) [cytosol] | several | - | - | -
HST_3_GLCtepp: beta-glucuronidase reaction product export Hesperetin 3-O-Glucuronide (Aglycone Of Hesperidin), periplasmatic | Hesperetin 3-O-Glucuronide (Aglycone Of Hesperidin) [cytosol] -> Hesperetin 3-O-Glucuronide (Aglycone Of Hesperidin) [periplasm] | several | - | - | -
HST_3_Stepp: beta-glucuronidase reaction product export Hesperetin 3-O-Sulfate, periplasmatic | Hesperetin 3-O-Sulfate [cytosol] -> Hesperetin 3-O-Sulfate [periplasm] | several | - | - | -
HST_3_Stex: Hesperetin 3-O-Sulfate diffusion extracellular to periplasm | Hesperetin 3-O-Sulfate [extracellular space] <-> Hesperetin 3-O-Sulfate [periplasm] | several | - | - | -
HST_7GLC_3Stex: Hesperetin 7-O-Glucuronide 3-Sulfate diffusion extracellular to periplasm | Hesperetin 7-O-Glucuronide 3-Sulfate [extracellular space] <-> Hesperetin 7-O-Glucuronide 3-Sulfate [periplasm] | several | - | - | -
HST_7GLC_3St2pp: Glucuronate transport in via proton symport Hesperetin 7-O-Glucuronide 3-Sulfate, periplasmatic | proton [periplasm] + Hesperetin 7-O-Glucuronide 3-Sulfate [periplasm] -> proton [cytosol] + Hesperetin 7-O-Glucuronide 3-Sulfate [cytosol] | several | - | - | -
HST_7_GLCtex: Hesperetin 7-O-Glucuronide (Aglycone Of Hesperidin) diffusion extracellular to periplasm | Hesperetin 7-O-Glucuronide (Aglycone Of Hesperidin) [extracellular space] <-> Hesperetin 7-O-Glucuronide (Aglycone Of Hesperidin) [periplasm] | several | - | - | -
HST_7_GLCt2pp: Glucuronate transport in via proton symport Hesperetin 7-O-Glucuronide (Aglycone Of Hesperidin), periplasmatic | proton [periplasm] + Hesperetin 7-O-Glucuronide (Aglycone Of Hesperidin) [periplasm] -> proton [cytosol] + Hesperetin 7-O-Glucuronide (Aglycone Of Hesperidin) [cytosol] | several | - | - | -
HST_7_GLCtepp: beta-glucuronidase reaction product export Hesperetin 7-O-Glucuronide (Aglycone Of Hesperidin), periplasmatic | Hesperetin 7-O-Glucuronide (Aglycone Of Hesperidin) [cytosol] -> Hesperetin 7-O-Glucuronide (Aglycone Of Hesperidin) [periplasm] | several | - | - | -
HST_7_Stepp: beta-glucuronidase reaction product export Hesperetin 7-O-Sulfate, periplasmatic | Hesperetin 7-O-Sulfate [cytosol] -> Hesperetin 7-O-Sulfate [periplasm] | several | - | - | -
HST_7_Stex: Hesperetin 7-O-Sulfate diffusion extracellular to periplasm | Hesperetin 7-O-Sulfate [extracellular space] <-> Hesperetin 7-O-Sulfate [periplasm] | several | - | - | -
HSTtepp: beta-glucuronidase reaction product export Hesperetin, periplasmatic | Hesperetin [cytosol] -> Hesperetin [periplasm] | several | - | - | -
HSTtex: Hesperetin diffusion extracellular to periplasm | Hesperetin [extracellular space] <-> Hesperetin [periplasm] | several | - | - | -
HXANtex: Hypoxanthine diffusion extracellular to periplasm | Hypoxanthine [extracellular space] <-> Hypoxanthine [periplasm] | several | - | - | -
HYXNtipp: Hypoxanthine transport irreversible, periplasmatic | Hypoxanthine [periplasm] -> Hypoxanthine [cytosol] | several | - | - | -
Htex: proton diffusion extracellular to periplasm | proton [extracellular space] <-> proton [periplasm] | several | - | - | -
IBUPGLUCtex: ibuprofen acyl glucuronide diffusion extracellular to periplasm | ibuprofen acyl glucuronide [extracellular space] <-> ibuprofen acyl glucuronide [periplasm] | several | - | - | -
IBUPGLUCt2pp: Glucuronate transport in via proton symport ibuprofen acyl glucuronide, periplasmatic | proton [periplasm] + ibuprofen acyl glucuronide [periplasm] -> proton [cytosol] + ibuprofen acyl glucuronide [cytosol] | several | - | - | -
IBUP_Stepp: beta-glucuronidase reaction product export ibuprofen-S, periplasmatic | ibuprofen-S [cytosol] -> ibuprofen-S [periplasm] | several | - | - | -
IBUP_Stex: ibuprofen-S diffusion extracellular to periplasm | ibuprofen-S [extracellular space] <-> ibuprofen-S [periplasm] | several | - | - | -
IDON_Ltex: L-Idonate diffusion extracellular to periplasm | L-Idonate [extracellular space] <-> L-Idonate [periplasm] | several | - | - | -
IDONt2rpp: L-idonate transport via proton symport, reversible, periplasmatic | proton [periplasm] + L-Idonate [periplasm] <-> proton [cytosol] + L-Idonate [cytosol] | several | 3.6.3 | - | -
ILE_Ltex: L-isoleucine diffusion extracellular to periplasm | L-isoleucine [extracellular space] <-> L-isoleucine [periplasm] | several | - | - | -
ILEabcpp: L-isoleucine transport via ABC system, periplasmatic | ATP [cytosol] + Water [cytosol] + L-isoleucine [periplasm] -> ADP [cytosol] + proton [cytosol] + L-isoleucine [cytosol] + hydrogenphosphate [cytosol] | several | - | - | -
ILEt2rpp: L-isoleucine reversible transport via proton symport, periplasmatic | proton [periplasm] + L-isoleucine [periplasm] <-> proton [cytosol] + L-isoleucine [cytosol] | several | - | - | -
IMN_GLCtex: Indomethacin Glucuronide diffusion extracellular to periplasm | Indomethacin Glucuronide [extracellular space] <-> Indomethacin Glucuronide [periplasm] | several | - | - | -
IMN_GLCt2pp: Glucuronate transport in via proton symport Indomethacin Glucuronide, periplasmatic | proton [periplasm] + Indomethacin Glucuronide [periplasm] -> proton [cytosol] + Indomethacin Glucuronide [cytosol] | several | - | - | -
IMNtepp: beta-glucuronidase reaction product export Indomethacin, periplasmatic | Indomethacin [cytosol] -> Indomethacin [periplasm] | several | - | - | -
IMNtex: Indomethacin diffusion extracellular to periplasm | Indomethacin [extracellular space] <-> Indomethacin [periplasm] | several | - | - | -
IND3ACtex: indole-3-acetate diffusion extracellular to periplasm | indole-3-acetate [extracellular space] <-> indole-3-acetate [periplasm] | several | - | - | -
IND3ACt2rpp: Indole-3-acetate transport in via proton symport reversible, periplasmatic | proton [periplasm] + indole-3-acetate [periplasm] <-> proton [cytosol] + indole-3-acetate [cytosol] | several | - | - | -
INDOLEtex: Indole diffusion extracellular to periplasm | Indole [extracellular space] <-> Indole [periplasm] | several | - | - | -
INDOLEt2rpp: Indole transport via proton symport, reversible, periplasmatic | proton [periplasm] + Indole [periplasm] <-> proton [cytosol] + Indole [cytosol] | several | - | - | -
INStex: Inosine diffusion extracellular to periplasm | Inosine [extracellular space] <-> Inosine [periplasm] | several | - | - | -
INSt2pp: Inosine Transport in via Proton Symport, Reversible, periplasmatic | proton [periplasm] + Inosine [periplasm] <-> proton [cytosol] + Inosine [cytosol] | several | - | - | -
INV_M1tex: Indanyl Glucuronide M1 diffusion extracellular to periplasm | Indanyl Glucuronide M1 [extracellular space] <-> Indanyl Glucuronide M1 [periplasm] | several | - | - | -
INV_M1t2pp: Glucuronate transport in via proton symport Indanyl Glucuronide M1, periplasmatic | proton [periplasm] + Indanyl Glucuronide M1 [periplasm] -> proton [cytosol] + Indanyl Glucuronide M1 [cytosol] | several | - | - | -
INVtepp: beta-glucuronidase reaction product export Indinavir, periplasmatic | Indinavir [cytosol] -> Indinavir [periplasm] | several | - | - | -
INVtex: Indinavir diffusion extracellular to periplasm | Indinavir [extracellular space] <-> Indinavir [periplasm] | several | - | - | -
ISETACtex: Isethionic acid diffusion extracellular to periplasm | Isethionic acid [extracellular space] <-> Isethionic acid [periplasm] | several | - | - | -
ISETACabcpp: isethionate transport via ABC system, periplasmatic | ATP [cytosol] + Water [cytosol] + Isethionic acid [periplasm] -> ADP [cytosol] + proton [cytosol] + Isethionic acid [cytosol] + hydrogenphosphate [cytosol] | several | - | - | -
ISNZDtex: Isoniazid diffusion extracellular to periplasm | Isoniazid [extracellular space] <-> Isoniazid [periplasm] | several | - | - | -
ISNZDppp: Isoniazid permease, periplasmatic | Isoniazid [periplasm] <-> Isoniazid [cytosol] | several | - | - | -
ISOSORBIDE_5MN_GLCtex: Isosorbide 5-Mononitrate 2-Beta-D-Glucuronide diffusion extracellular to periplasm | Isosorbide 5-Mononitrate 2-Beta-D-Glucuronide [extracellular space] <-> Isosorbide 5-Mononitrate 2-Beta-D-Glucuronide [periplasm] | several | - | - | -
ISOSORBIDE_5MN_GLCt2pp: Glucuronate transport in via proton symport Isosorbide 5-Mononitrate 2-Beta-D-Glucuronide, periplasmatic | proton [periplasm] + Isosorbide 5-Mononitrate 2-Beta-D-Glucuronide [periplasm] -> proton [cytosol] + Isosorbide 5-Mononitrate 2-Beta-D-Glucuronide [cytosol] | several | - | - | -
ISOSORBIDE_5MNtepp: beta-glucuronidase reaction product export Isosorbide 5-Mononitrate, periplasmatic | Isosorbide 5-Mononitrate [cytosol] -> Isosorbide 5-Mononitrate [periplasm] | several | - | - | -
ISOSORBIDE_5MNtex: Isosorbide 5-Mononitrate  diffusion extracellular to periplasm | Isosorbide 5-Mononitrate [extracellular space] <-> Isosorbide 5-Mononitrate [periplasm] | several | - | - | -
KPROFEN_GLCtex: Ketoprofen Glucuronide diffusion extracellular to periplasm | Ketoprofen Glucuronide [extracellular space] <-> Ketoprofen Glucuronide [periplasm] | several | - | - | -
KPROFEN_GLCt2pp: Glucuronate transport in via proton symport Ketoprofen Glucuronide, periplasmatic | proton [periplasm] + Ketoprofen Glucuronide [periplasm] -> proton [cytosol] + Ketoprofen Glucuronide [cytosol] | several | - | - | -
KPROFENtepp: beta-glucuronidase reaction product export Ketoprofen (2-(3-Benzoylphenyl)Propionic Acid), periplasmatic | Ketoprofen (2-(3-Benzoylphenyl)Propionic Acid) [cytosol] -> Ketoprofen (2-(3-Benzoylphenyl)Propionic Acid) [periplasm] | several | - | - | -
KPROFENtex: Ketoprofen (2-(3-Benzoylphenyl)Propionic Acid) diffusion extracellular to periplasm | Ketoprofen (2-(3-Benzoylphenyl)Propionic Acid) [extracellular space] <-> Ketoprofen (2-(3-Benzoylphenyl)Propionic Acid) [periplasm] | several | - | - | -
Ktex: potassium diffusion extracellular to periplasm | potassium [extracellular space] <-> potassium [periplasm] | several | - | - | -
Kt1rpp: potassium transport via uniport reversible (facilitated diffusion), periplasmatic | potassium [periplasm] <-> potassium [cytosol] | several | - | - | -
Kt3pp: potassium proton antiporter irreversible, periplasmatic | proton [periplasm] + potassium [cytosol] -> proton [cytosol] + potassium [periplasm] | several | - | - | -
LACTLtex: Lactulose diffusion extracellular to periplasm | Lactulose [extracellular space] <-> Lactulose [periplasm] | several | - | - | -
LACTLtpp: Lactulose transport via proton symport, periplasmatic | proton [periplasm] + Lactulose [periplasm] <-> proton [cytosol] + Lactulose [cytosol] | several | - | - | -
LAC_Dtex: D-lactate diffusion extracellular to periplasm | D-lactate [extracellular space] <-> D-lactate [periplasm] | several | - | - | -
D_LACt2pp: D-Lactate Transport via Proton Symport, periplasmatic | proton [periplasm] + D-lactate [periplasm] <-> proton [cytosol] + D-lactate [cytosol] | several | - | - | -
LAC_Ltex: L-lactate diffusion extracellular to periplasm | L-lactate [extracellular space] <-> L-lactate [periplasm] | several | - | - | -
L_LACt2rpp: L-Lactate Reversible Transport via Proton Symport, periplasmatic | proton [periplasm] + L-lactate [periplasm] <-> proton [cytosol] + L-lactate [cytosol] | several | - | - | -
LCTStex: Lactose diffusion extracellular to periplasm | Lactose [extracellular space] <-> Lactose [periplasm] | several | - | - | -
LCTSabcpp: lactose transport via ABC system (import), periplasmatic | ATP [cytosol] + Water [cytosol] + Lactose [periplasm] -> ADP [cytosol] + proton [cytosol] + Lactose [cytosol] + hydrogenphosphate [cytosol] | several | - | - | -
LCTStpp: Lactose transport via proton symport, periplasmatic | proton [periplasm] + Lactose [periplasm] <-> proton [cytosol] + Lactose [cytosol] | several | - | - | -
LCYSTtex: L-cysteate(1-) diffusion extracellular to periplasm | L-cysteate(1-) [extracellular space] <-> L-cysteate(1-) [periplasm] | several | - | - | -
LCYSTabcpp: L-cysteate transport via ABC system, periplasmatic | L-cysteate(1-) [periplasm] + ATP [cytosol] + Water [cytosol] -> L-cysteate(1-) [cytosol] + ADP [cytosol] + proton [cytosol] + hydrogenphosphate [cytosol] | several | - | - | -
LEU_Ltex: L-leucine diffusion extracellular to periplasm | L-leucine [extracellular space] <-> L-leucine [periplasm] | several | - | - | -
LEUabcpp: L-leucine transport via ABC system, periplasmatic | ATP [cytosol] + Water [cytosol] + L-leucine [periplasm] -> ADP [cytosol] + proton [cytosol] + L-leucine [cytosol] + hydrogenphosphate [cytosol] | several | - | - | -
LEUt2rpp: L-leucine reversible transport via proton symport, periplasmatic | proton [periplasm] + L-leucine [periplasm] <-> proton [cytosol] + L-leucine [cytosol] | several | - | - | -
LST4EXPtepp: beta-glucuronidase reaction product export Losartan-E3174/ losartan-M6, periplasmatic | Losartan-E3174/ losartan-M6 [cytosol] -> Losartan-E3174/ losartan-M6 [periplasm] | several | - | - | -
LST4EXPtex: Losartan-E3174/ losartan-M6 diffusion extracellular to periplasm | Losartan-E3174/ losartan-M6 [extracellular space] <-> Losartan-E3174/ losartan-M6 [periplasm] | several | - | - | -
LSTN1GLUCtex: Losartan-N1-glucuronide diffusion extracellular to periplasm | Losartan-N1-glucuronide [extracellular space] <-> Losartan-N1-glucuronide [periplasm] | several | - | - | -
LSTN1GLUCt2pp: Glucuronate transport in via proton symport Losartan-N1-glucuronide, periplasmatic | proton [periplasm] + Losartan-N1-glucuronide [periplasm] -> proton [cytosol] + Losartan-N1-glucuronide [cytosol] | several | - | - | -
LSTNM4tex: Losartan-M4 (glucuronide derivative) diffusion extracellular to periplasm | Losartan-M4 (glucuronide derivative) [extracellular space] <-> Losartan-M4 (glucuronide derivative) [periplasm] | several | - | - | -
LSTNM4t2pp: Glucuronate transport in via proton symport Losartan-M4 (glucuronide derivative), periplasmatic | proton [periplasm] + Losartan-M4 (glucuronide derivative) [periplasm] -> proton [cytosol] + Losartan-M4 (glucuronide derivative) [cytosol] | several | - | - | -
LSTNM7tex: Losartan-N2-glucuronide / Losartan-M7 diffusion extracellular to periplasm | Losartan-N2-glucuronide / Losartan-M7 [extracellular space] <-> Losartan-N2-glucuronide / Losartan-M7 [periplasm] | several | - | - | -
LSTNM7t2pp: Glucuronate transport in via proton symport Losartan-N2-glucuronide / Losartan-M7, periplasmatic | proton [periplasm] + Losartan-N2-glucuronide / Losartan-M7 [periplasm] -> proton [cytosol] + Losartan-N2-glucuronide / Losartan-M7 [cytosol] | several | - | - | -
LSTNtepp: beta-glucuronidase reaction product export Losartan, periplasmatic | Losartan [cytosol] -> Losartan [periplasm] | several | - | - | -
LSTNtex: Losartan diffusion extracellular to periplasm | Losartan [extracellular space] <-> Losartan [periplasm] | several | - | - | -
M01989tex: Glycodeoxycholic Acid diffusion extracellular to periplasm | Glycodeoxycholic Acid [extracellular space] <-> Glycodeoxycholic Acid [periplasm] | several | - | - | -
MALTHXtex: Maltohexaose diffusion extracellular to periplasm | Maltohexaose [extracellular space] <-> Maltohexaose [periplasm] | several | - | - | -
MALTHXabcpp: maltohexaose transport via ABC system, periplasmatic | ATP [cytosol] + Water [cytosol] + Maltohexaose [periplasm] -> ADP [cytosol] + proton [cytosol] + Maltohexaose [cytosol] + hydrogenphosphate [cytosol] | several | - | - | -
MALTTRtex: maltotriose diffusion extracellular to periplasm | maltotriose [extracellular space] <-> maltotriose [periplasm] | several | - | - | -
MALTTRabcpp: Maltotriose transport via ABC system, periplasmatic | ATP [cytosol] + Water [cytosol] + maltotriose [periplasm] -> ADP [cytosol] + proton [cytosol] + maltotriose [cytosol] + hydrogenphosphate [cytosol] | several | 3.6.3 | - | -
MALTtex: Maltose diffusion extracellular to periplasm | Maltose [extracellular space] <-> Maltose [periplasm] | several | - | - | -
MALTabcpp: maltose transport via ABC system, periplasmatic | ATP [cytosol] + Water [cytosol] + Maltose [periplasm] -> ADP [cytosol] + proton [cytosol] + Maltose [cytosol] + hydrogenphosphate [cytosol] | several | 3.6.3.19 | - | -
MALTptspp: maltose transport via PEP:Pyr PTS, periplasmatic | Maltose [periplasm] + Phosphoenolpyruvate [cytosol] -> Maltose 6-phosphate [cytosol] + Pyruvate [cytosol] | several | - | - | -
MAL_Ltex: (S)-malate(2-) diffusion extracellular to periplasm | L-malate [extracellular space] <-> L-malate [periplasm] | several | - | - | -
MALt2_2pp: Malate transport via proton symport (2 H), periplasmatic | 2 proton [periplasm] + L-malate [periplasm] -> 2 proton [cytosol] + L-malate [cytosol] | several | - | - | -
MAN6Ptex: D-Mannose 6-phosphate diffusion extracellular to periplasm | D-Mannose 6-phosphate [extracellular space] <-> D-Mannose 6-phosphate [periplasm] | several | - | - | -
MAN6Pt6_2pp: Mannose-6-phosphate transport via phosphate antiport, periplasmatic | D-Mannose 6-phosphate [periplasm] + 2 hydrogenphosphate [cytosol] -> D-Mannose 6-phosphate [cytosol] + 2 hydrogenphosphate [periplasm] | several | - | - | -
MANTRtex: mannotriose (beta-1,4) diffusion extracellular to periplasm | mannotriose (beta-1,4) [extracellular space] <-> mannotriose (beta-1,4) [periplasm] | several | - | - | -
MANTRabcpp: mannotriose transport via ABC transporter, periplasmatic | ATP [cytosol] + Water [cytosol] + mannotriose (beta-1,4) [periplasm] -> ADP [cytosol] + proton [cytosol] + mannotriose (beta-1,4) [cytosol] + hydrogenphosphate [cytosol] | several | - | - | -
MANtex: D-Mannose diffusion extracellular to periplasm | D-Mannose [extracellular space] <-> D-Mannose [periplasm] | several | - | - | -
MANabcpp: mannose transport via ABC transporter, periplasmatic | ATP [cytosol] + Water [cytosol] + D-Mannose [periplasm] -> ADP [cytosol] + proton [cytosol] + D-Mannose [cytosol] + hydrogenphosphate [cytosol] | several | - | - | -
MANptspp: D-mannose transport via PEP:Pyr PTS, periplasmatic | D-Mannose [periplasm] + Phosphoenolpyruvate [cytosol] -> D-Mannose 6-phosphate [cytosol] + Pyruvate [cytosol] | several | - | - | -
MDZGLCtex: Midazolam-Glucuronide diffusion extracellular to periplasm | Midazolam-Glucuronide [extracellular space] <-> Midazolam-Glucuronide [periplasm] | several | - | - | -
MDZGLCt2pp: Glucuronate transport in via proton symport Midazolam-glucuronide, periplasmatic | proton [periplasm] + Midazolam-Glucuronide [periplasm] -> proton [cytosol] + Midazolam-Glucuronide [cytosol] | several | - | - | -
MDZ_GLCtex: Midazolam Glucuronide diffusion extracellular to periplasm | Midazolam Glucuronide [extracellular space] <-> Midazolam Glucuronide [periplasm] | several | - | - | -
MDZ_GLCt2pp: Glucuronate transport in via proton symport Midazolam Glucuronide, periplasmatic | proton [periplasm] + Midazolam Glucuronide [periplasm] -> proton [cytosol] + Midazolam Glucuronide [cytosol] | several | - | - | -
MDZtepp: beta-glucuronidase reaction product export Midazolam, periplasmatic | Midazolam [cytosol] -> Midazolam [periplasm] | several | - | - | -
MDZtex: Midazolam diffusion extracellular to periplasm | Midazolam [extracellular space] <-> Midazolam [periplasm] | several | - | - | -
MELIBtex: Melibiose diffusion extracellular to periplasm | Melibiose [extracellular space] <-> Melibiose [periplasm] | several | - | - | -
MELIBt2rpp: Melibiose transport in via symport, reversible, periplasmatic | proton [periplasm] + Melibiose [periplasm] <-> proton [cytosol] + Melibiose [cytosol] | several | - | - | -
MEOHtex: methanol diffusion extracellular to periplasm | methanol [extracellular space] <-> methanol [periplasm] | several | - | - | -
MEOHt2pp: Methanol Diffusion, periplasmatic | methanol [periplasm] <-> methanol [cytosol] | several | - | - | -
METALAtex: L-methionyl-L-alanine diffusion extracellular to periplasm | L-methionyl-L-alanine [extracellular space] <-> L-methionyl-L-alanine [periplasm] | several | - | - | -
METALAabcpp: L-methionyl-L-alanine transport via ABC system, periplasmatic | ATP [cytosol] + Water [cytosol] + L-methionyl-L-alanine [periplasm] -> ADP [cytosol] + proton [cytosol] + L-methionyl-L-alanine [cytosol] + hydrogenphosphate [cytosol] | several | - | - | -
METSOX_R_Ltex: L-methionine-R-sulfoxide diffusion extracellular to periplasm | L-methionine-R-sulfoxide [extracellular space] <-> L-methionine-R-sulfoxide [periplasm] | several | - | - | -
METSOX2abcpp: L-methionine R-oxide transport via ABC system, periplasmatic | ATP [cytosol] + Water [cytosol] + L-methionine-R-sulfoxide [periplasm] -> ADP [cytosol] + proton [cytosol] + L-methionine-R-sulfoxide [cytosol] + hydrogenphosphate [cytosol] | several | - | - | -
METSOX_S_Ltex: L-Methionine Sulfoxide diffusion extracellular to periplasm | L-Methionine Sulfoxide [extracellular space] <-> L-Methionine Sulfoxide [periplasm] | several | - | - | -
METSOX1abcpp: L-methionine S-oxide transport via ABC system, periplasmatic | ATP [cytosol] + Water [cytosol] + L-Methionine Sulfoxide [periplasm] -> ADP [cytosol] + proton [cytosol] + L-Methionine Sulfoxide [cytosol] + hydrogenphosphate [cytosol] | several | - | - | -
MET_Dtex: D-Methionine diffusion extracellular to periplasm | D-Methionine [extracellular space] <-> D-Methionine [periplasm] | several | - | - | -
METDabcpp: D-methionine transport via ABC system, periplasmatic | ATP [cytosol] + Water [cytosol] + D-Methionine [periplasm] -> ADP [cytosol] + proton [cytosol] + D-Methionine [cytosol] + hydrogenphosphate [cytosol] | several | - | - | -
MET_Ltex: L-methionine diffusion extracellular to periplasm | L-methionine [extracellular space] <-> L-methionine [periplasm] | several | - | - | -
METabcpp: L-methionine transport via ABC system, periplasmatic | ATP [cytosol] + Water [cytosol] + L-methionine [periplasm] -> ADP [cytosol] + proton [cytosol] + L-methionine [cytosol] + hydrogenphosphate [cytosol] | several | - | - | -
MG2tex: magnesium diffusion extracellular to periplasm | magnesium [extracellular space] <-> magnesium [periplasm] | several | - | - | -
MG2abcpp: magnesium transport via ABC system, periplasmatic | ATP [cytosol] + Water [cytosol] + magnesium [periplasm] -> ADP [cytosol] + proton [cytosol] + magnesium [cytosol] + hydrogenphosphate [cytosol] | several | - | - | -
MGt5pp: magnesium transport in/out via permease (no H+), periplasmatic | magnesium [cytosol] <-> magnesium [periplasm] | several | - | - | -
MISO_GLCtex: Misonidazole Glucuronide diffusion extracellular to periplasm | Misonidazole Glucuronide [extracellular space] <-> Misonidazole Glucuronide [periplasm] | several | - | - | -
MISO_GLCt2pp: Glucuronate transport in via proton symport Misonidazole Glucuronide, periplasmatic | proton [periplasm] + Misonidazole Glucuronide [periplasm] -> proton [cytosol] + Misonidazole Glucuronide [cytosol] | several | - | - | -
MISOtepp: beta-glucuronidase reaction product export Misonidazole, periplasmatic | Misonidazole [cytosol] -> Misonidazole [periplasm] | several | - | - | -
MISOtex: Misonidazole diffusion extracellular to periplasm | Misonidazole [extracellular space] <-> Misonidazole [periplasm] | several | - | - | -
MK8tpp: Menaquinone Secretion/ Uptake (Menaquinone 8), periplasmatic | Menaquinone 8 [cytosol] <-> Menaquinone 8 [periplasm] | several | - | - | -
MQN8tex: Menaquinone 8 diffusion extracellular to periplasm | Menaquinone 8 [extracellular space] <-> Menaquinone 8 [periplasm] | several | - | - | -
MN2tex: Mn2+ diffusion extracellular to periplasm | Mn2+ [extracellular space] <-> Mn2+ [periplasm] | several | - | - | -
MNt2pp: manganese transport in via proton symport, periplasmatic | proton [periplasm] + Mn2+ [periplasm] -> proton [cytosol] + Mn2+ [cytosol] | several | - | - | -